Core_model_1_0_0_alpha (Subasree514/Flux_Simulations), a genome-scale metabolic model of an organism or community that the file does not name: subsystems with one or two reactions (part 1 of 2)

CDP-diacylglycerolbiosynthesisII
- ACYL-SN-GLYCEROL-3P + Fatty_acyl_ACP → L-PHOSPHATIDATE + ACP in the plastid. 1-ACYLGLYCEROL-3-P-ACYLTRANSFER-RXN:1-acylglycerol-3-phosphate O-acyltransferase (EC 2.3.1.51), no gene assigned.

CDP-diacylglycerol biosynthesis II
- ACYL-SN-GLYCEROL-3P + Fatty_acyl_ACP → L-PHOSPHATIDATE + ACP in the plastid. 1-ACYLGLYCEROL-3-P-ACYLTRANSFER-RXN:1-acylglycerol-3-phosphate O-acyltransferase (EC 2.3.1.51), no gene assigned.
- H+ + NADH + DIHYDROXY-ACETONE-PHOSPHATE → NAD + GLYCEROL-3P in the cytoplasm. GLYC3PDEHYDROGBIOSYN-RXN:Glycerol-3-phosphate dehydrogenase (NAD(P)+) (EC 1.1.1.94), no gene assigned.

mannitol degradation II
- D-Mannitol + NAD → H+ + MANNOSE + NADH in the cytoplasm. 1.1.1.255-RXN_c, no gene assigned.
- FRUCTOSE-6P ⇌ MANNOSE-6P in the cytoplasm. MANNPISOM-RXN:Mannose-6-phosphate isomerase (EC 5.3.1.8), no gene assigned.

gluconeogenesis
- L-Malate + NAD → CARBON-DIOXIDE + Pyruvate + NADH in the mitochondrion. MALIC-NAD-RXN:Malate dehydrogenase (oxaloacetate decarboxylating) (EC 1.1.1.38), no gene assigned.

purinedegradationIII(anaerobic), purinedegradationII(anaerobic), formateoxidationtoCOless_thansubgreater_than2less_than/subgreater_than
- NAD + Formate → CARBON-DIOXIDE + NADH in the mitochondrion. 1.2.1.2-RXN:NIL, no gene assigned.
- NAD + Formate → CARBON-DIOXIDE + NADH in the plastid. 1.2.1.2-RXN:NIL, no gene assigned.

glycolysisIV(plantcytosol)
- NADP + H2O + Glyceraldehyde3-phosphate → 2 H+ + 3-Phosphoglycerate + NADPH in the cytoplasm. 1.2.1.9-RXN:Glyceraldehyde-3-phosphate dehydrogenase (NADP+), no gene assigned.
- FRUCTOSE-6P + PPi ⇌ H+ + FRUCTOSE-16-DIPHOSPHATE + Pi in the cytoplasm. 2.7.1.90-RXN:Diphosphate--fructose-6-phosphate 1-phosphotransferase, no gene assigned.

formylTHFbiosynthesisI, formylTHFbiosynthesisII, folatetransformations
- H+ + NADH + METHYLENE-THF → 5-METHYL-THF + NAD in the cytoplasm. 1.5.1.20-RXN:Methylenetetrahydrofolate reductase (NADPH), no gene assigned.

sulfatereductionII(assimilatory)
- 2 GSH + APS → OXIDIZED-GLUTATHIONE + 2 H+ + Sulfite + AMP in the plastid. 1.8.4.9-RXN:Adenylyl-sulfate reductase (glutathione), no gene assigned.
- 6 Reduced_ferredoxins + Sulfite + 8 H+ → 3 H2O + 6 Oxidized_ferredoxins + H2S in the plastid. SULFITE-REDUCTASE-FERREDOXIN-RXN:Sulfite reductase (ferredoxin) (EC 1.8.7.1), no gene assigned.

TCAcyclevariationIII(eukaryotic)
- THREO-DS-ISO-CITRATE + NAD → CARBON-DIOXIDE + 2-KETOGLUTARATE + NADH in the mitochondrion. ISOCITRATE-DEHYDROGENASE-NAD+-RXN:Isocitrate dehydrogenase (NAD+) (EC 1.1.1.41), no gene assigned.
- CO-A + 2-KETOGLUTARATE + NAD → CARBON-DIOXIDE + SUC-COA + NADH in the mitochondrion. 2OXOGLUTARATEDEH-RXN:NIL, no gene assigned.

Cholinebiosynthesis
- PHOSPHORYL-ETHANOLAMINE + S-ADENOSYLMETHIONINE → H+ + N-methylethanolamine phosphate + ADENOSYL-HOMO-CYS in the cytoplasm. 2.1.1.103-RXN, no gene assigned.

Choline Biosynthesis
- PHOSPHORYL-ETHANOLAMINE + S-ADENOSYLMETHIONINE → H+ + N-methylethanolamine phosphate + ADENOSYL-HOMO-CYS in the cytoplasm. 2.1.1.103-RXN, no gene assigned.

Lysophosphatidylcholinebiosynthesis
- 2-Lysophosphatidylcholines [endoplasmic reticulum] + Acyl_CoA [plastid] ⇌ PHOSPHATIDYL-CHOLINE [endoplasmic reticulum] + CO-A [plastid]. 2.3.1.23-RXN:Lysophosphatidylcholine acyltransferase, no gene assigned.
- PHOSPHATIDYL-CHOLINE [endoplasmic reticulum] + H2O [cytoplasm] → H+ [cytoplasm] + Fatty-Acids [cytoplasm] + 2-Lysophosphatidylcholines [endoplasmic reticulum]. PHOSPHOLIPASE-A2-RXN:Phospholipase (EC 3.1.1.4), no gene assigned.

coniferinmetabolism
- UDP_GLUCOSE + CONIFERYL-ALCOHOL → coniferin + UDP + H+ in the cytoplasm. 2.4.1.111-RXN:Coniferyl-alcohol glucosyltransferase, no gene assigned.
- coniferin + H2O → beta-D-Glucose + CONIFERYL-ALCOHOL in the cytoplasm. CONIFERIN-BETA-GLUCOSIDASE-RXN:Coniferin β-glucosidase (EC 3.2.1.126), no gene assigned.

coniferin metabolism
- UDP_GLUCOSE + CONIFERYL-ALCOHOL → coniferin + UDP + H+ in the cytoplasm. 2.4.1.111-RXN:Coniferyl-alcohol glucosyltransferase, no gene assigned.
- coniferin + H2O → beta-D-Glucose + CONIFERYL-ALCOHOL in the cytoplasm. CONIFERIN-BETA-GLUCOSIDASE-RXN:Coniferin β-glucosidase (EC 3.2.1.126), no gene assigned.

monogalactosyldiacylglycerolbiosynthesis
- UDP_GLUCOSE ⇌ UDP-D-Galactose in the cytoplasm. UDPGLUCEPIM-RXN:UDP-glucose 4-epimerase (EC 5.1.3.2), no gene assigned.
- UDP-D-Galactose [cytoplasm] + 1,2-Diacyl-sn-glycerol [plastid] → D-Galactosyl-12-diacyl-glycerols [plastid] + UDP [cytoplasm] + H+ [cytoplasm]. 2.4.1.46-RXN:UDP-galactose:DAG galactosyltransferase, no gene assigned.

galactolipid biosynthesis I
- UDP-D-Galactose [cytoplasm] + 1,2-Diacyl-sn-glycerol [plastid] → D-Galactosyl-12-diacyl-glycerols [plastid] + UDP [cytoplasm] + H+ [cytoplasm]. 2.4.1.46-RXN:UDP-galactose:DAG galactosyltransferase, no gene assigned.
- UDP-D-Galactose [cytoplasm] + D-Galactosyl-12-diacyl-glycerols [plastid] → Galactosyl-galactosyl-diacyl-glycerols [plastid] + UDP [cytoplasm] + H+ [cytoplasm]. RXN-1225:digalactosyldiacylglycerol synthase (EC 2.4.1.241), no gene assigned.

GDP-mannosebiosynthesisI, colanicacidbuildingblocksbiosynthesis, ascorbatebiosynthesisI(L-galactosepathway), GDP-mannosemetabolism, GDP-mannosebiosynthesisII
- H+ + MANNOSE-1P + GTP → GDP-MANNOSE + PPi in the cytoplasm. 2.7.7.13-RXN:Mannose-1-phosphate guanylyltransferase, no gene assigned.

PEbiosynthesis
- CTP + H+ + PHOSPHORYL-ETHANOLAMINE → CDP-ETHANOLAMINE + PPi in the mitochondrion. 2.7.7.14-RXN, no gene assigned.

PCbiosynthesis
- CTP + H+ + PHOSPHORYL-CHOLINE ⇌ CDP-CHOLINE + PPi in the mitochondrion. 2.7.7.15-RXN_m, no gene assigned.

GDP-glucosebiosynthesis
- H+ + GLC-1-P + GTP → PPi + GDP-D-GLUCOSE in the cytoplasm. 2.7.7.34-RXN:Glucose-1-phosphate guanylyltransferase, no gene assigned.

Phosphatidylinositolbiosynthesis
- CDPDIACYLGLYCEROL [plastid] + MYO-INOSITOL [cytoplasm] → L-1-phosphatidyl-inositols [endoplasmic reticulum] + H+ [cytoplasm] + CMP [plastid]. 2.7.8.11-RXN:phosphatidylinositol synthase, no gene assigned.

Phosphatidylinositol Biosynthesis
- CDPDIACYLGLYCEROL [plastid] + MYO-INOSITOL [cytoplasm] → L-1-phosphatidyl-inositols [endoplasmic reticulum] + H+ [cytoplasm] + CMP [plastid]. 2.7.8.11-RXN:phosphatidylinositol synthase, no gene assigned.

sucrosedegradationIII
- H2O + Sucrose → beta-D-Glucose + FRU in the cytoplasm. 3.2.1.48-RXN:NIL (EC 3.2.1.26), no gene assigned.
- H2O + Sucrose → FRU + beta-D-Glucose in the vacuole. 3.2.1.48-RXN:NIL (EC 3.2.1.26), no gene assigned.

vitaminEbiosynthesis, tyrosinedegradationI
- P-HYDROXY-PHENYLPYRUVATE + OXYGEN-MOLECULE → CARBON-DIOXIDE + Homogentisate in the cytoplasm. 4-HYDROXYPHENYLPYRUVATE-DIOXYGENASE-RXN:NIL (EC 1.13.11.27), no gene assigned.

vitamin E biosynthesis (tocopherols)
- P-HYDROXY-PHENYLPYRUVATE + OXYGEN-MOLECULE → CARBON-DIOXIDE + Homogentisate in the cytoplasm. 4-HYDROXYPHENYLPYRUVATE-DIOXYGENASE-RXN:NIL (EC 1.13.11.27), no gene assigned.

glycolysisI, glycolysisIV(plantcytosol)
- FRUCTOSE-6P + ATP → H+ + FRUCTOSE-16-DIPHOSPHATE + ADP in the cytoplasm. 6PFRUCTPHOS-RXN:NIL (EC 2.7.1.11), no gene assigned.
- ATP + FRUCTOSE-6P → H+ + FRUCTOSE-16-DIPHOSPHATE + ADP in the plastid. 6PFRUCTPHOS-RXN:NIL (EC 2.7.1.11), no gene assigned.

oxidativeethanoldegradationIII, oxidativeethanoldegradationI, acetateconversiontoacetyl-CoA
- ATP + Acetate + CO-A → AMP + ACETYL-COA + PPi in the peroxisome. ACETATE--COA-LIGASE-RXN:acetate--CoA ligase (EC 6.2.1.1), no gene assigned.
- CO-A + ATP + Acetate → AMP + ACETYL-COA + PPi in the plastid. ACETATE--COA-LIGASE-RXN:acetate--CoA ligase (EC 6.2.1.1), no gene assigned.

acetate conversion to acetyl-CoA
- ATP + Acetate + CO-A → AMP + ACETYL-COA + PPi in the peroxisome. ACETATE--COA-LIGASE-RXN:acetate--CoA ligase (EC 6.2.1.1), no gene assigned.
- CO-A + ATP + Acetate → AMP + ACETYL-COA + PPi in the plastid. ACETATE--COA-LIGASE-RXN:acetate--CoA ligase (EC 6.2.1.1), no gene assigned.

polyhydroxybutyratebiosynthesis, mevalonatepathway
- ACETOACETYL-COA + CO-A → 2 ACETYL-COA in the peroxisome. ACETYL-COA-ACETYLTRANSFER-RXN:Acetyl-CoA C-acetyltransferase (EC 2.3.1.9), no gene assigned.

mevalonate pathway I
- ACETOACETYL-COA + CO-A → 2 ACETYL-COA in the peroxisome. ACETYL-COA-ACETYLTRANSFER-RXN:Acetyl-CoA C-acetyltransferase (EC 2.3.1.9), no gene assigned.
- 2 NADPH + 3 ATP + H2O + 3 ACETYL-COA → DELTA3-ISOPENTENYL-PP + 3 CO-A + CARBON-DIOXIDE + 2 NADP + Pi + 3 ADP in the cytoplasm. HYPO IPP biosynthesis, no gene assigned.

polyhydroxybutanoate biosynthesis
- ACETOACETYL-COA + CO-A → 2 ACETYL-COA in the peroxisome. ACETYL-COA-ACETYLTRANSFER-RXN:Acetyl-CoA C-acetyltransferase (EC 2.3.1.9), no gene assigned.

salvagepathwaysofpurinenucleosidesII(plant)
- Adenosine + ATP → H+ + AMP + ADP in the cytoplasm. ADENOSINE-KINASE-RXN:Adenosine kinase (EC 2.7.1.20), no gene assigned.

adenine and adenosine salvage II
- Adenosine + ATP → H+ + AMP + ADP in the cytoplasm. ADENOSINE-KINASE-RXN:Adenosine kinase (EC 2.7.1.20), no gene assigned.

methioninedegradationI(tohomocysteine), less_thanigreater_thanSless_than/igreater_than-adenosyl-L-methioninecycle
- H2O + ADENOSYL-HOMO-CYS → HOMO-CYS + Adenosine in the cytoplasm. ADENOSYLHOMOCYSTEINASE-RXN:Adenosylhomocysteinase (EC 3.3.1.1), no gene assigned.

L-methionine degradation I (to L-homocysteine)
- H2O + ADENOSYL-HOMO-CYS → HOMO-CYS + Adenosine in the cytoplasm. ADENOSYLHOMOCYSTEINASE-RXN:Adenosylhomocysteinase (EC 3.3.1.1), no gene assigned.
- H2O + ATP + L-Methionine → Pi + S-ADENOSYLMETHIONINE + PPi in the cytoplasm. S-ADENMETSYN-RXN:Methionine adenosyltransferase (EC 2.5.1.6), no gene assigned.

adenosine deoxyribonucleotides de novo biosynthesis I
- ADP + Reduced thioredoxin → Oxidized thioredoxin + dADP + H2O in the plastid. ADPREDUCT-RXN:NIL (EC 1.17.4.1), no gene assigned.
- dADP + ATP → dATP + ADP in the plastid. DADPKIN-RXN:NIL (EC 2.7.4.6), no gene assigned.

inosine-5'-phosphatebiosynthesisII
- 5-PHOSPHORIBOSYL-5-AMINOIMIDAZOLE + CARBON-DIOXIDE → PHOSPHORIBOSYL-CARBOXY-AMINOIMIDAZOLE + 2 H+ in the plastid. AIRCARBOXY-RXN:Phosphoribosylaminoimidazole carboxylase (EC 4.1.1.21), no gene assigned.

glycinebiosynthesisIII
- L-ALPHA-ALANINE + Glyoxalate → Pyruvate + Glycine in the peroxisome. ALANINE--GLYOXYLATE-AMINOTRANSFERASE-RXN:Alanine--glyoxylate aminotransferase (EC 2.6.1.44), no gene assigned.

glycine biosynthesis III
- L-ALPHA-ALANINE + Glyoxalate → Pyruvate + Glycine in the peroxisome. ALANINE--GLYOXYLATE-AMINOTRANSFERASE-RXN:Alanine--glyoxylate aminotransferase (EC 2.6.1.44), no gene assigned.

pyruvatefermentationtoethanolII, oxidativeethanoldegradationI
- NAD + Ethanol ⇌ H+ + NADH + Acetaldehyde in the cytoplasm. ALCOHOL-DEHYDROG-RXN:NIL (EC 1.1.1.1), no gene assigned.

pyruvate fermentation to ethanol II
- NAD + Ethanol ⇌ H+ + NADH + Acetaldehyde in the cytoplasm. ALCOHOL-DEHYDROG-RXN:NIL (EC 1.1.1.1), no gene assigned.

purinedegradationI(aerobic), salvagepathwaysofpurinenucleosidesII(plant)
- H2O + AMP + H+ → IMP + NH3 in the cytoplasm. AMP-DEAMINASE-RXN:NIL (EC 3.5.4.6), no gene assigned.

purine nucleotides degradation I (plants)
- H2O + AMP + H+ → IMP + NH3 in the cytoplasm. AMP-DEAMINASE-RXN:NIL (EC 3.5.4.6), no gene assigned.
- NAD + H2O + IMP → H+ + NADH + XANTHOSINE-5-PHOSPHATE in the cytoplasm. IMP-DEHYDROG-RXN:NIL (EC 1.1.1.205), no gene assigned.

ureacycle, citrullinebiosynthesis, argininedegradationI(arginasepathway), argininedegradationVII(arginase3pathway), argininedegradationVI(arginase2pathway)
- L-Arginine + H2O → L-ORNITHINE + Urea in the mitochondrion. ARGINASE-RXN:Arginase (EC 3.5.3.1), no gene assigned.

L-arginine degradation VII (arginase 3 pathway)
- L-Arginine + H2O → L-ORNITHINE + Urea in the mitochondrion. ARGINASE-RXN:Arginase (EC 3.5.3.1), no gene assigned.

ureacycle, citrulline-nitricoxidecycle, argininebiosynthesisIII, argininebiosynthesisIV, argininebiosynthesisI, argininebiosynthesisII(acetylcycle)
- L-ASPARTATE + ATP + L-CITRULLINE → PPi + H+ + AMP + L-ARGININO-SUCCINATE in the plastid. ARGSUCCINSYN-RXN:argininosuccinate synthetase (EC 6.3.4.5), no gene assigned.
- L-ARGININO-SUCCINATE → L-Arginine + Fumarate in the plastid. ARGSUCCINLYA-RXN:Argininosuccinate lyase (EC 4.3.2.1), no gene assigned.

nitric oxide biosynthesis II
- L-ASPARTATE + ATP + L-CITRULLINE → PPi + H+ + AMP + L-ARGININO-SUCCINATE in the plastid. ARGSUCCINSYN-RXN:argininosuccinate synthetase (EC 6.3.4.5), no gene assigned.
- L-ARGININO-SUCCINATE → L-Arginine + Fumarate in the plastid. ARGSUCCINLYA-RXN:Argininosuccinate lyase (EC 4.3.2.1), no gene assigned.

asparaginebiosynthesisII
- ATP + NH3 + L-ASPARTATE → L-Asparagine + H+ + AMP + PPi in the cytoplasm. ASNSYNA-RXN:Aspartate--ammonia ligase (EC 6.3.1.1), no gene assigned.

L-asparagine biosynthesis II
- ATP + NH3 + L-ASPARTATE → L-Asparagine + H+ + AMP + PPi in the cytoplasm. ASNSYNA-RXN:Aspartate--ammonia ligase (EC 6.3.1.1), no gene assigned.

asparaginedegradationI
- H2O + L-Asparagine → L-ASPARTATE + NH3 in the cytoplasm. ASPARAGHYD-RXN:Asparaginase (EC 3.5.1.1), no gene assigned.

L-asparagine degradation I
- H2O + L-Asparagine → L-ASPARTATE + NH3 in the cytoplasm. ASPARAGHYD-RXN:Asparaginase (EC 3.5.1.1), no gene assigned.

lysinebiosynthesisVI, homoserinebiosynthesis
- ATP + L-ASPARTATE → L-BETA-ASPARTYL-P + ADP in the plastid. ASPARTATEKIN-RXN:Aspartate kinase (EC 2.7.2.4), no gene assigned.
- L-BETA-ASPARTYL-P + H+ + NADPH → L-ASPARTATE-SEMIALDEHYDE + Pi + NADP in the plastid. ASPARTATE-SEMIALDEHYDE-DEHYDROGENASE-RXN:Aspartate-semialdehyde dehydrogenase (EC 1.2.1.11), no gene assigned.

acetyl-CoAbiosynthesis(fromcitrate)
- ATP + Citrate + CO-A → Pi + ACETYL-COA + OXALACETIC_ACID + ADP in the cytoplasm. ATP-CITRATE-PRO-S--LYASE-RXN:ATP-citrate (pro-S-)-lyase (EC 2.3.3.8), no gene assigned.

acetyl-CoA biosynthesis from citrate
- ATP + Citrate + CO-A → Pi + ACETYL-COA + OXALACETIC_ACID + ADP in the cytoplasm. ATP-CITRATE-PRO-S--LYASE-RXN:ATP-citrate (pro-S-)-lyase (EC 2.3.3.8), no gene assigned.

phytol degradation
- phytenate + 8 H2O + 7 CO-A + 2-KETOGLUTARATE + 8 OXYGEN-MOLECULE + 7 NAD + 2 ATP + NADPH → 2 CARBON-DIOXIDE + 3 ACETYL-COA + 2 PPi + 7 HYDROGEN-PEROXIDE + ISOBUTYRYL-COA + 7 NADH + 7 H+ + 3 PROPIONYL-COA + NADP + 2 AMP + Succinate in the peroxisome. HYPO Alpha-Beta-Oxidation, no gene assigned.
- H2O + Phytol + 2 NAD → phytenate + 3 H+ + 2 NADH in the plastid. HYPO Phytol -greater_than Phytenate, no gene assigned.

isoleucinebiosynthesisI(fromthreonine), isoleucinebiosynthesisIV, isoleucinedegradationI, isoleucinedegradationII
- 2-KETOGLUTARATE + L-Isoleucine ⇌ L-Glutamate + 2-KETO-3-METHYL-VALERATE in the mitochondrion. BRANCHED-CHAINAMINOTRANSFERILEU-RXN:Branched-chain amino acid aminotransferase (EC 2.6.1.42), no gene assigned.
- L-Isoleucine + 2-KETOGLUTARATE ⇌ L-Glutamate + 2-KETO-3-METHYL-VALERATE in the plastid. BRANCHED-CHAINAMINOTRANSFERILEU-RXN:Branched-chain amino acid aminotransferase (EC 2.6.1.42), no gene assigned.

L-isoleucine degradation II
- 2-KETOGLUTARATE + L-Isoleucine ⇌ L-Glutamate + 2-KETO-3-METHYL-VALERATE in the mitochondrion. BRANCHED-CHAINAMINOTRANSFERILEU-RXN:Branched-chain amino acid aminotransferase (EC 2.6.1.42), no gene assigned.
- L-Isoleucine + 2-KETOGLUTARATE ⇌ L-Glutamate + 2-KETO-3-METHYL-VALERATE in the plastid. BRANCHED-CHAINAMINOTRANSFERILEU-RXN:Branched-chain amino acid aminotransferase (EC 2.6.1.42), no gene assigned.

leucinedegradationI, leucinebiosynthesis, leucinedegradationIII
- 2-KETOGLUTARATE + L-Leucine ⇌ L-Glutamate + 2K-4CH3-PENTANOATE in the mitochondrion. BRANCHED-CHAINAMINOTRANSFERLEU-RXN:Branched-chain amino acid aminotransferase (EC 2.6.1.42), no gene assigned.
- L-Leucine + 2-KETOGLUTARATE ⇌ L-Glutamate + 2K-4CH3-PENTANOATE in the plastid. BRANCHED-CHAINAMINOTRANSFERLEU-RXN:Branched-chain amino acid aminotransferase (EC 2.6.1.42), no gene assigned.

L-leucine degradation III
- 2-KETOGLUTARATE + L-Leucine ⇌ L-Glutamate + 2K-4CH3-PENTANOATE in the mitochondrion. BRANCHED-CHAINAMINOTRANSFERLEU-RXN:Branched-chain amino acid aminotransferase (EC 2.6.1.42), no gene assigned.
- L-Leucine + 2-KETOGLUTARATE ⇌ L-Glutamate + 2K-4CH3-PENTANOATE in the plastid. BRANCHED-CHAINAMINOTRANSFERLEU-RXN:Branched-chain amino acid aminotransferase (EC 2.6.1.42), no gene assigned.

valinedegradationI, valinedegradationII, valinebiosynthesis
- L-Valine + 2-KETOGLUTARATE ⇌ 2-KETO-ISOVALERATE + L-Glutamate in the mitochondrion. BRANCHED-CHAINAMINOTRANSFERVAL-RXN:Branched-chain amino acid aminotransferase (EC 2.6.1.42), no gene assigned.
- L-Valine + 2-KETOGLUTARATE ⇌ 2-KETO-ISOVALERATE + L-Glutamate in the plastid. BRANCHED-CHAINAMINOTRANSFERVAL-RXN:Branched-chain amino acid aminotransferase (EC 2.6.1.42), no gene assigned.

L-valine degradation II
- L-Valine + 2-KETOGLUTARATE ⇌ 2-KETO-ISOVALERATE + L-Glutamate in the mitochondrion. BRANCHED-CHAINAMINOTRANSFERVAL-RXN:Branched-chain amino acid aminotransferase (EC 2.6.1.42), no gene assigned.
- L-Valine + 2-KETOGLUTARATE ⇌ 2-KETO-ISOVALERATE + L-Glutamate in the plastid. BRANCHED-CHAINAMINOTRANSFERVAL-RXN:Branched-chain amino acid aminotransferase (EC 2.6.1.42), no gene assigned.

citrullinedegradation
- NH3 + ATP + CARBON-DIOXIDE ⇌ 2 H+ + CARBAMOYL-P + ADP in the plastid. CARBAMATE-KINASE-RXN:Carbamate kinase (EC 2.7.2.2), no gene assigned.

L-citrulline degradation
- NH3 + ATP + CARBON-DIOXIDE ⇌ 2 H+ + CARBAMOYL-P + ADP in the plastid. CARBAMATE-KINASE-RXN:Carbamate kinase (EC 2.7.2.2), no gene assigned.
- L-ORNITHINE + CARBAMOYL-P ⇌ H+ + Pi + L-CITRULLINE in the plastid. ORNCARBAMTRANSFER-RXN:Ornithine carbamoyltransferase (EC 2.1.3.3), no gene assigned.

phenylalaninebiosynthesisII
- L-arogenate + H+ → L-Phenylalanine + H2O + CARBON-DIOXIDE in the plastid. CARBOXYCYCLOHEXADIENYL-DEHYDRATASE-RXN:Carboxycyclohexadienyl dehydratase (EC 4.2.1.91), no gene assigned.

pyrimidineribonucleotidesinterconversion, salvagepathwaysofpyrimidineribonucleotides
- ATP + CDP → CTP + ADP in the mitochondrion. CDPKIN-RXN:NIL (EC 2.7.4.6), no gene assigned.
- ADP + CTP ⇌ CDP + ATP in the plastid. CDPKIN-RXN:NIL (EC 2.7.4.6), no gene assigned.

cellulose biosynthesis
- GDP-D-GLUCOSE → CELLULOSE + GDP + H+ in the cytoplasm. CELLULOSE-SYNTHASE-GDP-FORMING-RXN:Cellulose synthase (GDP-forming) (EC 2.4.1.29), no gene assigned.
- UDP_GLUCOSE → UDP + CELLULOSE + H+ in the cytoplasm. CELLULOSE-SYNTHASE-UDP-FORMING-RXN:Cellulose synthase (UDP-forming) (EC 2.4.1.12), no gene assigned.

cellulosebiosynthesis
- UDP_GLUCOSE → UDP + CELLULOSE + H+ in the cytoplasm. CELLULOSE-SYNTHASE-UDP-FORMING-RXN:Cellulose synthase (UDP-forming) (EC 2.4.1.12), no gene assigned.

phenylalaninebiosynthesisI, phenylalaninebiosynthesisII, tyrosinebiosynthesisI, tyrosinebiosynthesisII, tyrosinebiosynthesisIII
- Chorismate → Prephenate in the plastid. CHORISMATEMUT-RXN:Chorismate mutase (EC 5.4.99.5), no gene assigned.

L-phenylalanine biosynthesis I
- Chorismate → Prephenate in the plastid. CHORISMATEMUT-RXN:Chorismate mutase (EC 5.4.99.5), no gene assigned.

L-tyrosine biosynthesis III
- Chorismate → Prephenate in the plastid. CHORISMATEMUT-RXN:Chorismate mutase (EC 5.4.99.5), no gene assigned.
- Prephenate + L-Glutamate → 2-KETOGLUTARATE + L-arogenate in the plastid. PREPHENATE-TRANSAMINE-RXN:glutamate-prephenate aminotransferase (EC 2.6.1.79), no gene assigned.

UTP and CTP dephosphorylation II
- UTP + H2O + L-Glutamine + ATP → L-Glutamate + ADP + 2 H+ + CTP + Pi in the plastid. CTPSYN-RXN:CTP synthetase (EC 6.3.4.2), no gene assigned.

methioninebiosynthesisII
- L-Cysteine + O-PHOSPHO-L-HOMOSERINE → L-CYSTATHIONINE + Pi in the plastid. CYSPH-RXN:NIL (EC 2.5.1.-), no gene assigned.

methioninebiosynthesisI, methioninebiosynthesisII, homocysteineandcysteineinterconversion
- L-CYSTATHIONINE + H2O → NH3 + HOMO-CYS + Pyruvate in the plastid. CYSTATHIONINE-BETA-LYASE-RXN:Cystathionine β-lyase (EC 4.4.1.8), no gene assigned.

homocysteine and cysteine interconversion
- L-CYSTATHIONINE + H2O → NH3 + HOMO-CYS + Pyruvate in the plastid. CYSTATHIONINE-BETA-LYASE-RXN:Cystathionine β-lyase (EC 4.4.1.8), no gene assigned.
- L-CYSTATHIONINE + H2O → NH3 + L-Cysteine + 2-OXOBUTANOATE in the plastid. RXN-15130:Cystathionine γ-lyase (EC 4.4.1.1), no gene assigned.

L-cysteine degradation III
- L-Cysteine + 2-KETOGLUTARATE ⇌ L-Glutamate + 3-MERCAPTO-PYRUVATE in the mitochondrion. CYSTEINE-AMINOTRANSFERASE-RXN, no gene assigned.
- 3-MERCAPTO-PYRUVATE + GSH → Pyruvate + S-sulfanylglutathione in the mitochondrion. MercaptoPyruvateSulfurtransferase_m, no gene assigned.

guanosine deoxyribonucleotides de novo biosynthesis I
- GDP + Reduced thioredoxin → Oxidized thioredoxin + dGDP + H2O in the plastid. GDPREDUCT-RXN:NIL (EC 1.17.4.1), no gene assigned.
- dGDP + ATP → ADP + dGTP in the plastid. DGDPKIN-RXN:NIL (EC 2.7.4.6), no gene assigned.

Triacylglycerolbiosynthesis
- Acyl_CoA [plastid] + 1,2-Diacyl-sn-glycerol [endoplasmic reticulum] → CO-A [plastid] + Triacylglycerols [endoplasmic reticulum]. DIACYLGLYCEROL-O-ACYLTRANSFERASE-RXN:diacylglycerol acyltransferase (EC 2.3.1.20), no gene assigned.

formylTHFbiosynthesisI, tetrahydrofolatebiosynthesisII, formylTHFbiosynthesisII, tetrahydrofolatebiosynthesisI
- H+ + Dihydrofolate + NADPH → Tetrahydrofolate + NADP in the mitochondrion. DIHYDROFOLATEREDUCT-RXN:Dihydrofolate reductase (EC 1.5.1.3), no gene assigned.

tetrahydrofolate biosynthesis II
- H+ + Dihydrofolate + NADPH → Tetrahydrofolate + NADP in the mitochondrion. DIHYDROFOLATEREDUCT-RXN:Dihydrofolate reductase (EC 1.5.1.3), no gene assigned.

D-serine degradation
- L-Serine → Pyruvate + NH3 in the cytoplasm. DSERDEAM-RXN:D-serine ammonia-lyase (EC 4.3.1.18), no gene assigned.

phosphatidylethanolaminebiosynthesisII
- 1,2-Diacyl-sn-glycerol [endoplasmic reticulum] + CDP-ETHANOLAMINE [mitochondrion] → H+ [cytoplasm] + CMP [mitochondrion] + L-1-PHOSPHATIDYL-ETHANOLAMINE [endoplasmic reticulum]. ETHANOLAMINEPHOSPHOTRANSFERASE-RXN:Ethanolaminephosphotransferase (EC 2.7.8.1), no gene assigned.

phosphatidylethanolaminebiosynthesisII, cholinebiosynthesisI
- ATP + ETHANOL-AMINE → H+ + PHOSPHORYL-ETHANOLAMINE + ADP in the cytoplasm. ETHANOLAMINE-KINASE-RXN:Ethanolamine kinase (EC 2.7.1.82), no gene assigned.

glycolysisI, gluconeogenesis, formaldehydeassimilationIII(dihydroxyacetonecycle), Calvin-Benson-Basshamcycle
- FRUCTOSE-16-DIPHOSPHATE + H2O → FRUCTOSE-6P + Pi in the cytoplasm. F16BDEPHOS-RXN:Fructose-bisphosphatase (EC 3.1.3.11), no gene assigned.
- FRUCTOSE-16-DIPHOSPHATE + H2O → Pi + FRUCTOSE-6P in the plastid. F16BDEPHOS-RXN:Fructose-bisphosphatase (EC 3.1.3.11), no gene assigned.

nitratereductionII(assimilatory), nitratereductionVI(assimilatory)
- 6 Reduced_ferredoxins + 8 H+ + Nitrite → NH3 + 2 H2O + 6 Oxidized_ferredoxins in the plastid. FERREDOXIN--NITRITE-REDUCTASE-RXN:Ferredoxin--nitrite reductase (EC 1.7.7.1), no gene assigned.

Fe(III)-reductionandFe(II)transport
- 2 FeIII + NADH → H+ + NAD + 2 FeII in the cytoplasm. FERRIC-CHELATE-REDUCTASE-RXN:Ferric-chelate reductase (EC 1.16.1.7), no gene assigned.

iron reduction and absorption
- 2 FeIII + NADH → H+ + NAD + 2 FeII in the cytoplasm. FERRIC-CHELATE-REDUCTASE-RXN:Ferric-chelate reductase (EC 1.16.1.7), no gene assigned.

formylTHFbiosynthesisI, formylTHFbiosynthesisII, folatetransformations, purinedegradationIII(anaerobic), purinedegradationII(anaerobic), folatepolyglutamylationI, formaldehydeoxidationV(tetrahydrofolatepathway)
- Formate [plastid] + Tetrahydrofolate [plastid] + ATP [plastid] → Pi [cytoplasm] + ADP [plastid] + 10-FORMYL-THF [plastid]. FORMATETHFLIG-RXN:Formate--tetrahydrofolate ligase (EC 6.3.4.3), no gene assigned.

formylTHFbiosynthesisI, folatetransformations
- H2O + 10-FORMYL-THF → H+ + Formate + Tetrahydrofolate in the plastid. FORMYLTHFDEFORMYL-RXN:Formyltetrahydrofolate deformylase (EC 3.5.1.10), no gene assigned.

sucrosedegradationIII, sucrosedegradationI
- ATP + FRU → H+ + FRUCTOSE-6P + ADP in the cytoplasm. FRUCTOKINASE-RXN:Fructokinase (EC 2.7.1.4), no gene assigned.

superpathwayofglyoxylatecycle, TCAcyclevariationIII(eukaryotic), TCAcyclevariationIV
- H2O + Fumarate ⇌ L-Malate in the cytoplasm. FUMHYDR-RXN:Fumarate hydratase (EC 4.2.1.2), no gene assigned.
- Fumarate + H2O ⇌ L-Malate in the mitochondrion. FUMHYDR-RXN:Fumarate hydratase (EC 4.2.1.2), no gene assigned.

cyclic electron flow
- 2 H+ + 2 Reduced_ferredoxins + PLASTOQUINONE → PLASTOQUINOL_1 + 2 Oxidized_ferredoxins in the plastid. Ferredoxin_Plastoquinone_Reductase_p, no gene assigned.
- PLASTOQUINONE [plastid] + 6 H+ [plastid] + 2 Reduced_ferredoxins [plastid] → PLASTOQUINOL_1 [plastid] + 4 H+ [thylakoid] + 2 Oxidized_ferredoxins [plastid]. NADPH_Dehydrogenase_p, no gene assigned.

glutamatedegradationIV, 4-aminobutyratedegradationI
- 4-AMINO-BUTYRATE + 2-KETOGLUTARATE → SUCC-S-ALD + L-Glutamate in the mitochondrion. GABATRANSAM-RXN:4-aminobutyrate aminotransferase (EC 2.6.1.19), no gene assigned.
- H2O + SUCC-S-ALD + NAD → 2 H+ + NADH + Succinate in the mitochondrion. SUCCINATE-SEMIALDEHYDE-DEHYDROGENASE-RXN:Succinate-semialdehyde dehydrogenase (EC 1.2.1.24), no gene assigned.

4-aminobutanoate degradation I
- 4-AMINO-BUTYRATE + 2-KETOGLUTARATE → SUCC-S-ALD + L-Glutamate in the mitochondrion. GABATRANSAM-RXN:4-aminobutyrate aminotransferase (EC 2.6.1.19), no gene assigned.
- H2O + SUCC-S-ALD + NAD → 2 H+ + NADH + Succinate in the mitochondrion. SUCCINATE-SEMIALDEHYDE-DEHYDROGENASE-RXN:Succinate-semialdehyde dehydrogenase (EC 1.2.1.24), no gene assigned.

glycolysisI, gluconeogenesis, glycolysisIV(plantcytosol), formaldehydeassimilationIII(dihydroxyacetonecycle)
- Glyceraldehyde3-phosphate + Pi + NAD ⇌ H+ + NADH + 1,3-Bisphospho-D-glycerate in the cytoplasm. GAPOXNPHOSPHN-RXN:Glyceraldehyde 3-phosphate dehydrogenase (phosphorylating) (EC 1.2.1.12), no gene assigned.
- Glyceraldehyde3-phosphate + Pi + NAD ⇌ H+ + NADH + 1,3-Bisphospho-D-glycerate in the plastid. GAPOXNPHOSPHN-RXN:Glyceraldehyde 3-phosphate dehydrogenase (phosphorylating) (EC 1.2.1.12), no gene assigned.

5-aminoimidazoleribonucleotidebiosynthesisII, tetrahydrofolatebiosynthesisI
- 5-PHOSPHO-RIBOSYL-GLYCINEAMIDE + 10-FORMYL-THF → Tetrahydrofolate + 5-P-RIBOSYL-N-FORMYLGLYCINEAMIDE + H+ in the plastid. GART-RXN:Phosphoribosylglycinamide formyltransferase (EC 2.1.2.2), no gene assigned.

formylTHFbiosynthesisI, formylTHFbiosynthesisII, folatetransformations, photorespiration
- Tetrahydrofolate + Glycine + NAD → CARBON-DIOXIDE + NH3 + METHYLENE-THF + NADH in the mitochondrion. GCVMULTI-RXN:NIL, no gene assigned.

starchbiosynthesis, glycogenbiosynthesisI(fromADP-D-Glucose)
- ATP + GLC-1-P + H+ → ADP-D-GLUCOSE + PPi in the plastid. GLUC1PADENYLTRANS-RXN:Glucose-1-phosphate adenylyltransferase (EC 2.7.7.27), no gene assigned.
- ADP-D-GLUCOSE → STARCH + ADP + H+ in the plastid. GLYCOGENSYN-RXN:Starch (bacterial glycogen) synthase (EC 2.4.1.21), no gene assigned.

glycogen biosynthesis I (from ADP-D-Glucose)
- ATP + GLC-1-P + H+ → ADP-D-GLUCOSE + PPi in the plastid. GLUC1PADENYLTRANS-RXN:Glucose-1-phosphate adenylyltransferase (EC 2.7.7.27), no gene assigned.
- ADP-D-GLUCOSE → STARCH + ADP + H+ in the plastid. GLYCOGENSYN-RXN:Starch (bacterial glycogen) synthase (EC 2.4.1.21), no gene assigned.

sucrosebiosynthesis, colanicacidbuildingblocksbiosynthesis, galactosedegradationII, UDP-galactosebiosynthesis(salvagepathwayfromgalactoseusingUDP-glucose), glycogenbiosynthesisII(fromUDP-D-Glucose), sucrosedegradationIII
- UTP + H+ + GLC-1-P ⇌ PPi + UDP_GLUCOSE in the cytoplasm. GLUC1PURIDYLTRANS-RXN:UTP--glucose-1-phosphate uridylyltransferase (EC 2.7.7.9), no gene assigned.

sucrose degradation II (sucrose synthase)
- UTP + H+ + GLC-1-P ⇌ PPi + UDP_GLUCOSE in the cytoplasm. GLUC1PURIDYLTRANS-RXN:UTP--glucose-1-phosphate uridylyltransferase (EC 2.7.7.9), no gene assigned.
- Sucrose + UDP + H+ → UDP_GLUCOSE + FRU in the cytoplasm. SUCROSE-SYNTHASE-RXN:Sucrose synthase (EC 2.4.1.13), no gene assigned.

glycogen biosynthesis II (from UDP-D-Glucose)
- UTP + H+ + GLC-1-P ⇌ PPi + UDP_GLUCOSE in the cytoplasm. GLUC1PURIDYLTRANS-RXN:UTP--glucose-1-phosphate uridylyltransferase (EC 2.7.7.9), no gene assigned.

D-galactose degradation I (Leloir pathway)
- UTP + H+ + GLC-1-P ⇌ PPi + UDP_GLUCOSE in the cytoplasm. GLUC1PURIDYLTRANS-RXN:UTP--glucose-1-phosphate uridylyltransferase (EC 2.7.7.9), no gene assigned.
- UDP_GLUCOSE ⇌ UDP-D-Galactose in the cytoplasm. UDPGLUCEPIM-RXN:UDP-glucose 4-epimerase (EC 5.1.3.2), no gene assigned.

glycogendegradationI, trehalosedegradationII(trehalase), glycolysisIII, GDP-glucosebiosynthesis, trehalosedegradationV, glucoseandglucose-1-phosphatedegradation
- ATP + beta-D-Glucose → H+ + ADP + GLC-6-P in the cytoplasm. GLUCOKIN-RXN:Glucokinase (EC 2.7.1.2), no gene assigned.
- ATP + beta-D-Glucose → H+ + ADP + GLC-6-P in the plastid. GLUCOKIN-RXN:Glucokinase (EC 2.7.1.2), no gene assigned.

glycolysis III (from glucose)
- ATP + beta-D-Glucose → H+ + ADP + GLC-6-P in the cytoplasm. GLUCOKIN-RXN:Glucokinase (EC 2.7.1.2), no gene assigned.
- ATP + beta-D-Glucose → H+ + ADP + GLC-6-P in the plastid. GLUCOKIN-RXN:Glucokinase (EC 2.7.1.2), no gene assigned.

trehalose degradation V
- ATP + beta-D-Glucose → H+ + ADP + GLC-6-P in the cytoplasm. GLUCOKIN-RXN:Glucokinase (EC 2.7.1.2), no gene assigned.
- ATP + beta-D-Glucose → H+ + ADP + GLC-6-P in the plastid. GLUCOKIN-RXN:Glucokinase (EC 2.7.1.2), no gene assigned.

trehalose degradation II (cytosolic)
- ATP + beta-D-Glucose → H+ + ADP + GLC-6-P in the cytoplasm. GLUCOKIN-RXN:Glucokinase (EC 2.7.1.2), no gene assigned.
- ATP + beta-D-Glucose → H+ + ADP + GLC-6-P in the plastid. GLUCOKIN-RXN:Glucokinase (EC 2.7.1.2), no gene assigned.

tetrapyrrolebiosynthesisI, tRNAchargingpathway
- H+ + ATP + L-Glutamate + GLT_tRNAs → Charged GLT tRNAs + PPi + AMP in the cytoplasm. GLURS-RXN:Glutamate--tRNA ligase (EC 6.1.1.17), no gene assigned.

tetrapyrrole biosynthesis I (from glutamate)
- H+ + ATP + L-Glutamate + GLT_tRNAs → Charged GLT tRNAs + PPi + AMP in the cytoplasm. GLURS-RXN:Glutamate--tRNA ligase (EC 6.1.1.17), no gene assigned.

alaninedegradationII(toD-lactate)
- L-Glutamate + NAD + H2O → H+ + 2-KETOGLUTARATE + NH3 + NADH in the mitochondrion. GLUTAMATE-DEHYDROGENASE-RXN:Glutamate dehydrogenase (EC 1.4.1.2), no gene assigned.

argininebiosynthesisII(acetylcycle)
- L-Glutamate + N-ALPHA-ACETYLORNITHINE → ACETYL-GLU + L-ORNITHINE in the plastid. GLUTAMATE-N-ACETYLTRANSFERASE-RXN:Glutamate N-acetyltransferase (EC 2.3.1.35), no gene assigned.

glutamatebiosynthesisV, ammoniaassimilationcycleII
- 2-KETOGLUTARATE + 2 H+ + L-Glutamine + 2 Reduced_ferredoxins → 2 Oxidized_ferredoxins + 2 L-Glutamate in the plastid. GLUTAMATE-SYNTHASE-FERREDOXIN-RXN:Glutamate synthase (ferredoxin) (EC 1.4.7.1), no gene assigned.

L-glutamate biosynthesis V
- 2-KETOGLUTARATE + 2 H+ + L-Glutamine + 2 Reduced_ferredoxins → 2 Oxidized_ferredoxins + 2 L-Glutamate in the plastid. GLUTAMATE-SYNTHASE-FERREDOXIN-RXN:Glutamate synthase (ferredoxin) (EC 1.4.7.1), no gene assigned.

glutamatebiosynthesisIV, ammoniaassimilationcycleII
- 2-KETOGLUTARATE + H+ + NADH + L-Glutamine → NAD + 2 L-Glutamate in the plastid. GLUTAMATE-SYNTHASE-NADH-RXN:NIL (EC 1.4.1.14), no gene assigned.

L-glutamate biosynthesis IV
- 2-KETOGLUTARATE + H+ + NADH + L-Glutamine → NAD + 2 L-Glutamate in the plastid. GLUTAMATE-SYNTHASE-NADH-RXN:NIL (EC 1.4.1.14), no gene assigned.